1965587.0 (lanl/friendlyNets): Fatty acid biosynthesis
Organism: Anaeromassilibacillus sp. An200
23 reactions and 12 genes.
The model file names no subsystems; reactions are grouped by the subsystem or pathway that their identifiers have in BiGG, VMH, KEGG or MetaCyc, so a group may be only a fragment of its pathway.

reaction | equation | compartment | EC | gene rule | PMID
rxn05334_c0: (3R)-3-Hydroxybutanoyl-[acyl-carrier-protein] hydro-lyase | (R)-3-Hydroxyoctanoyl-[acyl-carrier protein] ⇌ (2E)-Octenoyl-[acp] + H2O | cytosol | 2.3.1.85, 2.3.1.86, 4.2.1.58 | WP_087240770.1 | -
rxn05329_c0: (3R)-3-Hydroxybutanoyl-[acyl-carrier-protein] hydro-lyase | (R)-3-Hydroxybutanoyl-[acyl-carrier protein] ⇌ But-2-enoyl-[acyl-carrier protein] + H2O | cytosol | 4.2.1.58 | WP_087240770.1 | -
rxn05335_c0: (3R)-3-Hydroxypalmitoyl-[acyl-carrier-protein] hydro-lyase | HMA ⇌ (2E)-Tetradecenoyl-[acp] + H2O | cytosol | 2.3.1.85, 2.3.1.86, 4.2.1.59 | WP_087240770.1 | -
rxn05336_c0: (3R)-3-Hydroxypalmitoyl-[acyl-carrier-protein]:NADP+ oxidoreductase | R-3-hydroxypalmitoyl-acyl-carrierprotein- + NADP ⇌ 3-oxohexadecanoyl-acp + NADPH | cytosol | 1.1.1.100, 2.3.1.85, 2.3.1.86 | WP_087241237.1 or WP_087240776.1 | -
rxn05340_c0: (3R)-3-Hydroxydodecanoyl-[acyl-carrier-protein]:NADP+ oxidoreductase | D-3-Hydroxydodecanoyl-[acp] + NADP ⇌ NADPH + 3-oxododecanoyl-acp | cytosol | 1.1.1.100, 2.3.1.85, 2.3.1.86 | WP_087241237.1 or WP_087240776.1 | -
rxn05338_c0: (3R)-3-Hydroxydecanoyl-[acyl-carrier-protein]:NADP+ oxidoreductase | (R)-3-Hydroxydecanoyl-[acyl-carrier protein] + NADP ⇌ 3-oxodecanoyl-acp + NADPH + H+ | cytosol | 1.1.1.100, 2.3.1.85, 2.3.1.86 | WP_087241237.1 or WP_087240776.1 | -
rxn05337_c0: (3R)-3-Hydroxyhexanoyl-[acyl-carrier-protein]:NADP+ oxidoreductase | D-3-Hydroxyhexanoyl-[acp] + NADP ⇌ NADPH + 3-Oxohexanoyl-[acp] | cytosol | 1.1.1.100, 2.3.1.85, 2.3.1.86 | WP_087241237.1 or WP_087240776.1 | -
rxn05330_c0: (3R)-3-Hydroxybutanoyl-[acyl-carrier-protein] hydro-lyase | D-3-Hydroxyhexanoyl-[acp] ⇌ (2E)-Hexenoyl-[acp] + H2O | cytosol | 2.3.1.85, 2.3.1.86, 4.2.1.58 | WP_087240770.1 | -
rxn05339_c0: (3R)-3-Hydroxybutanoyl-[acyl-carrier protein]:NADP+ oxidoreductase | NADP + (R)-3-Hydroxybutanoyl-[acyl-carrier protein] ⇌ NADPH + Acetoacetyl-ACP | cytosol | 1.1.1.100, 2.3.1.85, 2.3.1.86 | WP_087241237.1 or WP_087240776.1 | -
rxn05342_c0: (3R)-3-Hydroxytetradecanoyl-[acyl-carrier-protein]:NADP+ oxidoreductase | NADP + HMA ⇌ NADPH + 3-oxotetradecanoyl-acp | cytosol | 1.1.1.100, 2.3.1.85, 2.3.1.86 | WP_087241237.1 or WP_087240776.1 | -
rxn05331_c0: (3R)-3-Hydroxybutanoyl-[acyl-carrier-protein] hydro-lyase | D-3-Hydroxydodecanoyl-[acp] ⇌ (2E)-Dodecenoyl-[acp] + H2O | cytosol | 2.3.1.85, 2.3.1.86, 4.2.1.58 | WP_087240770.1 | -
rxn00533_c0: Acetyl-CoA:carbon-dioxide ligase (ADP-forming) | ATP + Acetyl-CoA + H2CO3 → ADP + Phosphate + H+ + Malonyl-CoA | cytosol | 6.4.1.2 | WP_087240861.1 or WP_087240766.1 or WP_087240764.1 or WP_087240861.1 | -
rxn05465_c0: Malonyl-CoA:[acyl-carrier-protein] S-malonyltransferase | H+ + Malonyl-CoA + ACP ⇌ CoA + Malonyl-acyl-carrierprotein- | cytosol | 2.3.1.39, 2.3.1.85, 2.3.1.86 | WP_087240778.1 or WP_087240782.1 or WP_087237952.1 or WP_087241243.1 | -
rxn05346_c0: butyryl-[acyl-carrier protein]:malonyl-[acyl-carrier-protein] C-acyltransferase (decarboxylating) | Butyryl-ACP + Malonyl-acyl-carrierprotein- → 3-Oxohexanoyl-[acp] + CO2 + ACP | cytosol | 2.3.1.179, 2.3.1.180, 2.3.1.41 | WP_087240774.1 | -
rxn05349_c0: acetyl-CoA:[acyl-carrier-protein] S-acetyltransferase | Acetyl-CoA + ACP ⇌ CoA + Acetyl-ACP | cytosol | 2.3.1.179, 2.3.1.180, 2.3.1.38 | WP_087240782.1 or WP_087237952.1 or WP_087241243.1 | -
rxn05347_c0: Acyl-[acyl-carrier-protein]:malonyl-[acyl-carrier-protein] C-acyltransferase (decarboxylating) | Acetyl-ACP + Malonyl-acyl-carrierprotein- → CO2 + Acetoacetyl-ACP + ACP | cytosol | 2.3.1.179, 2.3.1.180, 2.3.1.41 | WP_087240774.1 | -
rxn05350_c0: hexanoyl-[acyl-carrier protein]:malonyl-[acyl-carrier-protein] C-acyltransferase (decarboxylating) | Hexanoyl-ACP + H+ + Malonyl-acyl-carrierprotein- → 3-oxooctanoyl-acp + CO2 + ACP | cytosol | 2.3.1.179, 2.3.1.180, 2.3.1.41 | WP_087240774.1 | -
rxn05341_c0: (3R)-3-Hydroxyoctanoyl-[acyl-carrier-protein]:NADP+ oxidoreductase | NADP + (R)-3-Hydroxyoctanoyl-[acyl-carrier protein] ⇌ NADPH + H+ + 3-oxooctanoyl-acp | cytosol | 1.1.1.100, 2.3.1.85, 2.3.1.86 | WP_087241237.1 or WP_087240776.1 | -
rxn08766_c0: FabH | Acetyl-CoA + Malonyl-acyl-carrierprotein- → Acetoacetyl-ACP + CoA + CO2 | cytosol | 2.3.1.180 | WP_087240784.1 | -
rxn05348_c0: Decanoyl-[acyl-carrier protein]:malonyl-[acyl-carrier-protein] C-acyltransferase (decarboxylating) | Decanoyl-ACP + Malonyl-acyl-carrierprotein- → 3-oxododecanoyl-acp + CO2 + ACP | cytosol | 2.3.1.179, 2.3.1.180, 2.3.1.41 | WP_087240774.1 | -
rxn05345_c0: dodecanoyl-[acyl-carrier-protein]:malonyl-[acyl-carrier-protein] C-acyltransferase (decarboxylating) | Dodecanoyl-ACP + Malonyl-acyl-carrierprotein- → 3-oxotetradecanoyl-acp + CO2 + ACP | cytosol | 2.3.1.179, 2.3.1.180, 2.3.1.41 | WP_087240774.1 | -
rxn05344_c0: Tetradecanoyl-[acyl-carrier protein]:malonyl-[acyl-carrier-protein] C-acyltransferase (decarboxylating) | Myristoyl-ACP + Malonyl-acyl-carrierprotein- → CO2 + 3-oxohexadecanoyl-acp + ACP | cytosol | 2.3.1.179, 2.3.1.180, 2.3.1.41 | WP_087240774.1 | -
rxn05343_c0: Octanoyl-[acyl-carrier protein]:malonyl-[acyl-carrier-protein] C-acyltransferase (decarboxylating) | Octanoyl-ACP + Malonyl-acyl-carrierprotein- → CO2 + 3-oxodecanoyl-acp + ACP | cytosol | 2.3.1.179, 2.3.1.180, 2.3.1.41 | WP_087240774.1 | -